One subsystem of model (mjenior/Klebsiella_2021), a genome-scale metabolic model of Klebsiella pneumoniae subsp. pneumoniae MGH 78578: 24 reactions and 10 genes.
The model file names no subsystems; reactions are grouped by the subsystem or pathway that their identifiers have in BiGG, VMH, KEGG or MetaCyc, so a group may be only a fragment of its pathway.

reaction | equation | compartment | EC | gene rule | PMID
Cardiolipin synthase (periplasmic, n-C18:1) | 2 Phosphatidylglycerol (dioctadec-11-enoyl, n-C18:1) => Cardiolipin (tetraoctadec-11-enoyl, n-C18:1) + Glycerol | periplasm | - | cls [KPN_02190] or ybhO [KPN_00817] | -
Cardiolipin synthase (periplasmic, n-C16:0) | 2 Phosphatidylglycerol (dihexadecanoyl, n-C16:0) => Cardiolipin (tetrahexadecanoyl, n-C16:0) + Glycerol | periplasm | - | ybhO [KPN_00817] or cls [KPN_02190] | -
Cardiolipin synthase (periplasmic, n-C16:1) | 2 Phosphatidylglycerol (dihexadec-9-enoyl, n-C16:1) => Cardiolipin (tetrahexadec-9-enoyl, n-C16:1) + Glycerol | periplasm | - | ybhO [KPN_00817] or cls [KPN_02190] | -
Glycerol-3-phosphate acyltransferase (C16:0) | Glycerol 3-phosphate + Palmitoyl-ACP (n-C16:0ACP) => 1-hexadecanoyl-sn-glycerol 3-phosphate + Acyl carrier protein | cytosol | 2.3.1.15 | plsB [KPN_04429] | -
1-hexadecanoyl-sn-glycerol 3-phosphate O-acyltransferase (n-C16:0) | 1-hexadecanoyl-sn-glycerol 3-phosphate + Palmitoyl-ACP (n-C16:0ACP) => Acyl carrier protein + 1,2-dihexadecanoyl-sn-glycerol 3-phosphate | cytosol | 2.3.1.51 | plsC [KPN_03436] | -
CDP-diacylglycerol synthetase (n-C16:0) | CTP C9H12N3O14P3 + H+ + 1,2-dihexadecanoyl-sn-glycerol 3-phosphate => CDP-1,2-dihexadecanoylglycerol + Diphosphate | cytosol | 2.7.7.41 | cdsA [KPN_00188] | -
Phosphatidylglycerol synthase (n-C16:0) | CDP-1,2-dihexadecanoylglycerol + Glycerol 3-phosphate => CMP C9H12N3O8P + H+ + Phosphatidylglycerophosphate (dihexadecanoyl, n-C16:0) | cytosol | 2.7.8.5 | pgsA [KPN_02410] | -
Phosphatidylglycerol phosphate phosphatase (n-C16:0) | H2O + Phosphatidylglycerophosphate (dihexadecanoyl, n-C16:0) => Phosphatidylglycerol (dihexadecanoyl, n-C16:0) + Phosphate | cytosol | 3.1.3.27 | pgpB [KPN_01274] or pgpA [KPN_00370] | -
Phosphatidylserine syntase (n-C16:0) | CDP-1,2-dihexadecanoylglycerol + L-Serine => CMP C9H12N3O8P + H+ + Phosphatidylserine (dihexadecanoyl, n-C16:0) | cytosol | 2.7.8.8 | pssA [KPN_02908] | -
Phosphatidylserine decarboxylase (n-C16:0) | H+ + Phosphatidylserine (dihexadecanoyl, n-C16:0) => CO2 + Phosphatidylethanolamine (dihexadecanoyl, n-C16:0) | cytosol | 4.1.1.65 | psd [KPN_04557] | -
Glycerol-3-phosphate acyltransferase (C16:1) | Glycerol 3-phosphate + Cis-hexadec-9-enoyl-[acyl-carrier protein] (n-C16:1) => 1-hexadec-9-enoyl-sn-glycerol 3-phosphate + Acyl carrier protein | cytosol | 2.3.1.15 | plsB [KPN_04429] | -
1-hexadec-7-enoyl-sn-glycerol 3-phosphate O-acyltransferase (n-C16:1) | 1-hexadec-9-enoyl-sn-glycerol 3-phosphate + Cis-hexadec-9-enoyl-[acyl-carrier protein] (n-C16:1) => Acyl carrier protein + 1,2-dihexadec-9-enoyl-sn-glycerol 3-phosphate | cytosol | 2.3.1.51 | plsC [KPN_03436] | -
CDP-diacylglycerol synthetase (n-C16:1) | CTP C9H12N3O14P3 + H+ + 1,2-dihexadec-9-enoyl-sn-glycerol 3-phosphate => CDP-1,2-dihexadec-9-enoylglycerol + Diphosphate | cytosol | 2.7.7.41 | cdsA [KPN_00188] | -
Phosphatidylglycerol synthase (n-C16:1) | CDP-1,2-dihexadec-9-enoylglycerol + Glycerol 3-phosphate => CMP C9H12N3O8P + H+ + Phosphatidylglycerophosphate (dihexadec-9-enoyl, n-C16:1) | cytosol | 2.7.8.5 | pgsA [KPN_02410] | -
Phosphatidylglycerol phosphate phosphatase (n-C16:1) | H2O + Phosphatidylglycerophosphate (dihexadec-9-enoyl, n-C16:1) => Phosphatidylglycerol (dihexadec-9-enoyl, n-C16:1) + Phosphate | cytosol | 3.1.3.27 | pgpB [KPN_01274] or pgpA [KPN_00370] | -
Phosphatidylserine syntase (n-C16:1) | CDP-1,2-dihexadec-9-enoylglycerol + L-Serine => CMP C9H12N3O8P + H+ + Phosphatidylserine (dihexadec-9-enoyl, n-C16:1) | cytosol | 2.7.8.8 | pssA [KPN_02908] | -
Phosphatidylserine decarboxylase (n-C16:1) | H+ + Phosphatidylserine (dihexadec-9-enoyl, n-C16:1) => CO2 + Phosphatidylethanolamine (dihexadec-9enoyl, n-C16:1) | cytosol | 4.1.1.65 | psd [KPN_04557] | -
Glycerol-3-phosphate acyltransferase (C18:1) | Glycerol 3-phosphate + Cis-octadec-11-enoyl-[acyl-carrier protein] (n-C18:1) => 1-octadec-11-enoyl-sn-glycerol 3-phosphate + Acyl carrier protein | cytosol | 2.3.1.15 | plsB [KPN_04429] | -
1-octadec-7-enoyl-sn-glycerol 3-phosphate O-acyltransferase (n-C18:1) | 1-octadec-11-enoyl-sn-glycerol 3-phosphate + Cis-octadec-11-enoyl-[acyl-carrier protein] (n-C18:1) => Acyl carrier protein + 1,2-dioctadec-11-enoyl-sn-glycerol 3-phosphate | cytosol | 2.3.1.51 | plsC [KPN_03436] | -
CDP-diacylglycerol synthetase (n-C18:1) | CTP C9H12N3O14P3 + H+ + 1,2-dioctadec-11-enoyl-sn-glycerol 3-phosphate => CDP-1,2-dioctadec-11-enoylglycerol + Diphosphate | cytosol | 2.7.7.41 | cdsA [KPN_00188] | -
Phosphatidylglycerol synthase (n-C18:1) | CDP-1,2-dioctadec-11-enoylglycerol + Glycerol 3-phosphate => CMP C9H12N3O8P + H+ + Phosphatidylglycerophosphate (dioctadec-11-enoyl, n-C18:1) | cytosol | 2.7.8.5 | pgsA [KPN_02410] | -
Phosphatidylglycerol phosphate phosphatase (n-C18:1) | H2O + Phosphatidylglycerophosphate (dioctadec-11-enoyl, n-C18:1) => Phosphatidylglycerol (dioctadec-11-enoyl, n-C18:1) + Phosphate | cytosol | 3.1.3.27 | pgpB [KPN_01274] or pgpA [KPN_00370] | -
Phosphatidylserine syntase (n-C18:1) | CDP-1,2-dioctadec-11-enoylglycerol + L-Serine => CMP C9H12N3O8P + H+ + Phosphatidylserine (dioctadec-11-enoyl, n-C18:1) | cytosol | 2.7.8.8 | pssA [KPN_02908] | -
Phosphatidylserine decarboxylase (n-C18:1) | H+ + Phosphatidylserine (dioctadec-11-enoyl, n-C18:1) => CO2 + Phosphatidylethanolamine (dioctadec-11-enoyl, n-C18:1) | cytosol | 4.1.1.65 | psd [KPN_04557] | -

Subsystem: Glycerophospholipid metabolism